One subsystem of AGORA2 Escherichia coli DEC4B, a genome-scale metabolic model of Escherichia coli DEC4B, version 2.01: 6 reactions and 2 genes.

- Cholate + Nicotinamide adenine dinucleotide ⇌ 3alpha,12alpha-Dihydroxy-7-oxo-5beta-cholanate + proton + Nicotinamide adenine dinucleotide - reduced in the cytosol. 7-alpha-hydroxysteroid dehydrogenase, no gene assigned.
- Cholate [periplasm] + Nicotinamide adenine dinucleotide [cytosol] ⇌ 3alpha,12alpha-Dihydroxy-7-oxo-5beta-cholanate [periplasm] + proton [cytosol] + Nicotinamide adenine dinucleotide - reduced [cytosol]. 7-alpha hydroxysteroid dehydrogenase, NAD+ dependent, cholate specific, periplasmatic, no gene assigned.
- chenodeoxycholate [periplasm] + Nicotinamide adenine dinucleotide [cytosol] ⇌ 7-Dehydrochenodeoxycholate [periplasm] + proton [cytosol] + Nicotinamide adenine dinucleotide - reduced [cytosol]. 7-alpha hydroxysteroid dehydrogenase, NAD+ dependent, chenodeoxycholate specific, periplasmatic, no gene assigned.
- Glycodeoxycholic Acid + Water → deoxycholic acid + Glycine + proton in the periplasm. Glycodeoxycholate hydrolysis by bile salt hydrolase (EC 3.5.1.24), periplasmatic, no gene assigned.
- 3alpha,7alpha,12alpha,24-Tetrahydroxy-5beta-cholestanoyl-CoA + Nicotinamide adenine dinucleotide ⇌ 3alpha,7alpha,12alpha-trihydroxy-24-oxo-5beta-cholestan-26-oyl-CoA(4-) + proton + Nicotinamide adenine dinucleotide - reduced in the cytosol. rxn03289, encoded by BC31_RS04260 or BC31_RS12310.
- Water + Taurodeoxycholic acid → deoxycholic acid + Taurine in the periplasm. Taurodeoxycholate hydrolysis by bile salt hydrolase (EC 3.5.1.24), periplasmatic, no gene assigned.

Subsystem: Bile acid metabolism